Gut microbiome atlas model msp_0785: Pantothenate and CoA biosynthesis
Organism: Collinsella tanakaei (metagenomic species pangenome msp_0785)
12 reactions.
The model file names no subsystems; reactions are grouped by the subsystem or pathway that their identifiers have in BiGG, VMH, KEGG or MetaCyc, so a group may be only a fragment of its pathway.

1. 2-Acetolactate pyruvate-lyase (carboxylating), EC 2.2.1.6, 4.1.3.18
   2 Pyruvate + H+ → CO2 + ALCTT  (cytosol)

2. 2,3-Dihydroxy-3-methylbutanoate:NADP+ oxidoreductase (isomerizing), EC 1.1.1.86
   NADPH + H+ + ALCTT → NADP + 2,3-Dihydroxy-isovalerate  (cytosol)

3. 2,3-Dihydroxy-3-methylbutanoate hydro-lyase, EC 4.2.1.9
   2,3-Dihydroxy-isovalerate → H2O + 3-Methyl-2-oxobutanoate  (cytosol)

4. (R)-Pantoate:NADP+ 2-oxidoreductase, EC 1.1.1.169
   NADPH + H+ + 2-Dehydropantoate → NADP + Pantoate  (cytosol)

5. ATP:pantothenate 4'-phosphotransferase, EC 2.7.1.33, 2.7.1.34
   ATP + Pantetheine → ADP + Phosphopantetheine  (cytosol)

6. ATP:pantetheine-4'-phosphate adenylyltransferase, EC 2.7.7.3
   ATP + Phosphopantetheine ⇌ PPi + Dephospho-CoA  (cytosol)

7. ATP:dephospho-CoA 3'-phosphotransferase, EC 2.7.1.24
   ATP + Dephospho-CoA → ADP + CoA  (cytosol)

8. ATP:pantothenate 4'-phosphotransferase, EC 2.7.1.33
   ATP + N-Pantothenoylcysteine ⇌ ADP + (R)-4'-Phosphopantothenoyl-L-cysteine  (cytosol)

9. N-[(R)-4'-Phosphopantothenoyl]-L-cysteine carboxy-lyase, EC 4.1.1.36
   H+ + (R)-4'-Phosphopantothenoyl-L-cysteine → CO2 + Phosphopantetheine  (cytosol)

10. CoA:apo-[acyl-carrier-protein] pantetheinephosphotransferase, EC 2.7.8.7
   CoA + apo-ACP → Adenosine 3-5-bisphosphate + ACP  (cytosol)

11. ATP:pantothenate 4'-phosphotransferase, EC 2.7.1.33
   ATP + PAN → ADP + 4-phosphopantothenate  (cytosol)

12. phosphopantothenate-cysteine ligase, EC 6.3.2.5
   CTP + L-Cysteine + 4-phosphopantothenate → PPi + CMP + (R)-4'-Phosphopantothenoyl-L-cysteine  (cytosol)